Chloroalkane and chloroalkene degradation - Rheinheimera sp. F8
KEGG pathway rhei00625
Organism: Rheinheimera sp. F8 (Prokaryotes > Bacteria > other Gammaproteobacteria > Rheinheimera)
Projected from a reference pathway through KEGG orthologs, so not all of it need apply to this organism.
Class: Metabolism > Xenobiotics biodegradation and metabolism

[Reactions]
trans-3-Chloro-2-propene-1-ol => trans-3-Chloroallyl aldehyde. trans-3-Chloro-2-propene-1-ol + NAD+ <=> trans-3-Chloroallyl aldehyde + NADH + H+ (R05233, EC 1.1.1.1). Catalysed by S-(hydroxymethyl)glutathione dehydrogenase / alcohol dehydrogenase: ATY27_16940.
cis-3-Chloro-2-propene-1-ol => cis-3-Chloroallyl aldehyde. cis-3-Chloro-2-propene-1-ol + NAD+ <=> cis-3-Chloroallyl aldehyde + NADH + H+ (R05234, EC 1.1.1.1). Catalysed by S-(hydroxymethyl)glutathione dehydrogenase / alcohol dehydrogenase: ATY27_16940.
